Lactobacillus rhamnosus strain AMC010 (Tjmoutinho/Lactobacillus): Anthocyanin biosynthesis
Organism: Lacticaseibacillus rhamnosus
6 reactions and 1 gene.
The model file names no subsystems; reactions are grouped by the subsystem or pathway that their identifiers have in BiGG, VMH, KEGG or MetaCyc, so a group may be only a fragment of its pathway.

1. hydroxycinnamoyl-CoA:anthocyanidin 3,5-diglucoside 5-O-glucoside-6'''-O-hydroxycinnamoyltransferase, EC 2.3.1.153
   4-Coumaroyl-CoA + Pelargonin ⇌ CoA + Pelargonidin 3-O-beta-D-glucoside 5-O-(6-coumaroyl-beta-D-glucoside)  (cytosol)
   Genes: 47715_._246_._peg_._1628

2. hydroxycinnamoyl-CoA:anthocyanidin 3,5-diglucoside 5-O-glucoside-6'''-O-hydroxycinnamoyltransferase, EC 2.3.1.153
   Caffeoyl-CoA + Cyanin ⇌ CoA + Cyanidin 3-glucoside 5-caffeoylglucoside  (cytosol)
   Genes: 47715_._246_._peg_._1628

3. hydroxycinnamoyl-CoA:anthocyanidin 3,5-diglucoside 5-O-glucoside-6'''-O-hydroxycinnamoyltransferase, EC 2.3.1.153
   Caffeoyl-CoA + Delphin ⇌ CoA + Delphinidin 3-glucoside 5-caffoyl-glucoside  (cytosol)
   Genes: 47715_._246_._peg_._1628

4. hydroxycinnamoyl-CoA:anthocyanidin 3,5-diglucoside 5-O-glucoside-6'''-O-hydroxycinnamoyltransferase, EC 2.3.1.153
   4-Coumaroyl-CoA + Delphin ⇌ CoA + Delphinidin 3-O-beta-D-glucoside 5-O-(6-coumaroyl-beta-D-glucoside)  (cytosol)
   Genes: 47715_._246_._peg_._1628

5. hydroxycinnamoyl-CoA:anthocyanidin 3,5-diglucoside 5-O-glucoside-6'''-O-hydroxycinnamoyltransferase, EC 2.3.1.153
   Caffeoyl-CoA + Pelargonin ⇌ CoA + Pelargonidin 3-glucoside 5-caffeoylglucoside  (cytosol)
   Genes: 47715_._246_._peg_._1628

6. hydroxycinnamoyl-CoA:anthocyanidin 3,5-diglucoside 5-O-glucoside-6'''-O-hydroxycinnamoyltransferase, EC 2.3.1.153
   4-Coumaroyl-CoA + Cyanin ⇌ CoA + Cyanidin 3-O-beta-D-glucoside 5-O-(6-coumaroyl-beta-D-glucoside)  (cytosol)
   Genes: 47715_._246_._peg_._1628